Pathway: Metabolic pathways - Dendrobates tinctorius (dyeing poison frog) (part 6 of 12)
KEGG pathway dtc01100
Organism: Dendrobates tinctorius (dyeing poison frog) (Eukaryotes > Animals > Amphibians > Anura)
Derived from the reference map by orthology, which does not show that the pathway is active here.

Tetrahydrobiopterin biosynthesis, GTP => BH4 (module M00842, partly present)
3. 2,5-Diaminopyrimidine nucleoside triphosphate <=> 2,5-Diamino-6-(5'-triphosphoryl-3',4'-trihydroxy-2'-oxopentyl)-amino-4-oxopyrimidine (R05048, EC 3.5.4.16). Catalysed by GTP cyclohydrolase IA: 141057897, GCH1.
4. 2,5-Diamino-6-(5'-triphosphoryl-3',4'-trihydroxy-2'-oxopentyl)-amino-4-oxopyrimidine <=> 7,8-Dihydroneopterin 3'-triphosphate. 7,8-Dihydroneopterin 3'-triphosphate + H2O <=> 2,5-Diamino-6-(5'-triphosphoryl-3',4'-trihydroxy-2'-oxopentyl)-amino-4-oxopyrimidine (R04639, EC 3.5.4.16). Catalysed by GTP cyclohydrolase IA: 141057897, GCH1.
5. 7,8-Dihydroneopterin 3'-triphosphate <=> 6-Pyruvoyltetrahydropterin. 7,8-Dihydroneopterin 3'-triphosphate <=> 6-Pyruvoyltetrahydropterin + Triphosphate (R04286, EC 4.2.3.12). Catalysed by 6-pyruvoyltetrahydropterin/6-carboxytetrahydropterin synthase: PTS (141088085).
6. 6-Pyruvoyltetrahydropterin <=> Tetrahydrobiopterin. Reaction R08208. No gene is listed for this step.

N-glycan precursor trimming (module M00073, partly present)
1. (Glc)3 (GlcNAc)2 (Man)9 (Asn)1 <=> (Glc)2 (GlcNAc)2 (Man)9 (Asn)1. H2O + G00009 <=> beta-D-Glucose + G00171 (R05979, EC 3.2.1.106). Catalysed by mannosyl-oligosaccharide glucosidase: MOGS (141075679).
2. (Glc)2 (GlcNAc)2 (Man)9 (Asn)1 <=> (Glc)1 (GlcNAc)2 (Man)9 (Asn)1. H2O + G00171 <=> D-Glucose + G00010 (R05980, EC 3.2.1.207). Catalysed by mannosyl-oligosaccharide alpha-1,3-glucosidase: 141058410, 141058415.
3. (Glc)1 (GlcNAc)2 (Man)9 (Asn)1 <=> (GlcNAc)2 (Man)9 (Asn)1. H2O + G00010 <=> D-Glucose + G00011 (R05981, EC 3.2.1.207). Catalysed by mannosyl-oligosaccharide alpha-1,3-glucosidase: 141058410, 141058415.
4. (GlcNAc)2 (Man)9 (Asn)1 <=> (GlcNAc)2 (Man)8 (Asn)1. H2O + G00011 <=> D-Mannose + G10694 (R06722, EC 3.2.1.209). Catalysed by endoplasmic reticulum Man9GlcNAc2 1,2-alpha-mannosidase: MAN1B1 (141059870).
5. (GlcNAc)2 (Man)8 (Asn)1 <=> (GlcNAc)2 (Man)5 (Asn)1. Reaction R12479. No gene is listed for this step.

Keratan sulfate degradation (module M00079, partly present)
1. Keratan sulfate <=> (Gal)2 (GlcNAc)2 (S)3. Reaction R07805. No gene is listed for this step.
2. (Gal)2 (GlcNAc)2 (S)3 <=> (Gal)2 (GlcNAc)2 (S)2. G01945 + H2O <=> G01977 + Sulfate (R07806, EC 3.1.6.4). Catalysed by N-acetylgalactosamine-6-sulfatase: GALNS (141096713).
3. (Gal)2 (GlcNAc)2 (S)2 <=> (Gal)1 (GlcNAc)2 (S)2. Reaction R07807. No gene is listed for this step.
4. (Gal)1 (GlcNAc)2 (S)2 <=> (Gal)1 (GlcNAc)2 (S)1. G13073 + H2O <=> G13074 + Sulfate (R07808, EC 3.1.6.14). Catalysed by N-acetylglucosamine-6-sulfatase: GNS.
5. (Gal)1 (GlcNAc)2 (S)1 <=> (Gal)1 (GlcNAc)1 (S)1. G13074 + H2O <=> G01391 + N-Acetyl-D-glucosamine (R07809, EC 3.2.1.52). Catalysed by hexosaminidase: HEXB (141097099).
- Alternative to steps 4-5: (Gal)1 (GlcNAc)2 (S)2 <=> (Gal)1 (GlcNAc)1 (S)1. G13073 + H2O <=> G01391 + N-Acetyl-D-glucosamine 6-sulfate (R07810, EC 3.2.1.52). Catalysed by hexosaminidase: HEXB.

Lipoic acid biosynthesis, plants and bacteria, octanoyl-ACP => dihydrolipoyl-E2/H (module M00881, partly present)
1. Octanoyl-[acp] <=> [Lipoyl-carrier protein E2]-N6-octanoyl-L-lysine. Octanoyl-[acp] + Lipoyl-carrier protein E2 <=> [Lipoyl-carrier protein E2]-N6-octanoyl-L-lysine + Acyl-carrier protein (R12427, EC 2.3.1.181). Catalysed by lipoyltransferase 1: LIPT1.
2. [Lipoyl-carrier protein E2]-N6-octanoyl-L-lysine <=> Enzyme N6-(dihydrolipoyl)lysine. [Lipoyl-carrier protein E2]-N6-octanoyl-L-lysine + [Fe-S] cluster scaffold protein carrying a [4Fe-4S]2+ cluster + 2 S-Adenosyl-L-methionine + 2 Reduced [2Fe-2S] ferredoxin + 8 H+ <=> Enzyme N6-(dihydrolipoyl)lysine + [Fe-S] cluster scaffold protein + 2 Hydrogen sulfide + 4 Fe2+ + 2 L-Methionine + 2 5'-Deoxyadenosine + 2 Oxidized [2Fe-2S] ferredoxin (R12423, EC 2.8.1.8). Catalysed by lipoyl synthase: LIAS.
3. From the substrate of step 1: Octanoyl-[acp] <=> [Glycine cleavage system H]-N6-octanoyl-L-lysine. Reaction R12428 (LIPT2), as in step 1 of module M00883.
4. [Glycine cleavage system H]-N6-octanoyl-L-lysine <=> Dihydrolipoylprotein. Reaction R12424 (LIAS), as in step 2 of module M00883.

Betaine degradation, bacteria, betaine => pyruvate (module M00975, partly present)
1. Betaine <=> N,N-Dimethylglycine. Reaction R13016. No gene is listed for this step.
2. N,N-Dimethylglycine <=> Sarcosine. Reaction R01565 (DMGDH), as in step 2 of module M00974.
3. Sarcosine <=> Glycine. Sarcosine + H2O + Oxygen <=> Glycine + Formaldehyde + Hydrogen peroxide (R00610, EC 1.5.3.1). Catalysed by sarcosine oxidase / L-pipecolate oxidase: PIPOX (141080343).
4. Glycine <=> L-Serine. Reaction R00945 (SHMT1, SHMT2), as in step 1 of module M00141.
5. L-Serine <=> Pyruvate. L-Serine <=> Pyruvate + Ammonia (R00220, EC 4.3.1.17, 4.3.1.19). Catalysed by threonine dehydratase: 141088724; L-serine/L-threonine ammonia-lyase: SDS (141096148), SDSL (141096149).

Guanine ribonucleotide degradation, GMP => Urate (module M00959, partly present)
1. GMP <=> Guanosine. GMP + H2O <=> Guanosine + Orthophosphate (R01227, EC 3.1.3.5). Catalysed by 5'-nucleotidase: 141049792, NT5M, NT5C1B, NT5C1A, 141100301; 5'-nucleotidase: NT5E.
2. Guanosine <=> Guanine. Reaction R02147. No gene is listed for this step.
3. Guanine <=> Xanthine. Guanine + H2O <=> Xanthine + Ammonia (R01676, EC 3.5.4.3). Catalysed by guanine deaminase: GDA (141048285).
4. Xanthine <=> Urate. Reaction R02103 (XDH), as in step 7 of module M00958. Alternatively: Reaction R02107 (XDH), as in step 7 of module M00958.

C21-Steroid hormone biosynthesis, progesterone => corticosterone/aldosterone (module M00108, partly present)
1. Progesterone <=> 11-Deoxycorticosterone. Progesterone + [Reduced NADPH---hemoprotein reductase] + Oxygen <=> 11-Deoxycorticosterone + [Oxidized NADPH---hemoprotein reductase] + H2O (R02213, EC 1.14.14.16). Catalysed by steroid 21-monooxygenase: CYP21A2.
2. 11-Deoxycorticosterone <=> Corticosterone. 11-Deoxycorticosterone + 2 Reduced ferredoxin + Oxygen + 2 H+ <=> Corticosterone + 2 Oxidized ferredoxin + H2O (R03851, EC 1.14.15.4). Catalysed by steroid 11beta-monooxygenase: 141060323.
3. Corticosterone <=> 18-Hydroxycorticosterone. Reaction R03262. No gene is listed for this step.
4. 18-Hydroxycorticosterone <=> Aldosterone. Reaction R03263. No gene is listed for this step.

Phosphatidylethanolamine (PE) biosynthesis, PA => PS => PE (module M00093, partly present)
1. Phosphatidate <=> CDP-diacylglycerol. CTP + Phosphatidate <=> Diphosphate + CDP-diacylglycerol (R01799, EC 2.7.7.41). Catalysed by phosphatidate cytidylyltransferase: CDS1 (141046918), 141079412.
2. CDP-diacylglycerol <=> Phosphatidylserine. Reaction R01800. No gene is listed for this step.
3. Phosphatidylserine <=> Phosphatidylethanolamine. Phosphatidylserine <=> Phosphatidylethanolamine + CO2 (R02055, EC 4.1.1.65). Catalysed by phosphatidylserine decarboxylase: PISD (141096267).

UDP-GlcA biosynthesis, myo-inositol => GlcA => UDP-GlcA (module M00994, partly present)
1. myo-Inositol <=> D-Glucuronate. myo-Inositol + Oxygen <=> D-Glucuronate + H2O (R01184, EC 1.13.99.1). Catalysed by inositol oxygenase: MIOX (141092924).
2. D-Glucuronate <=> D-Glucuronate 1-phosphate. ATP + D-Glucuronate <=> ADP + D-Glucuronate 1-phosphate (R01476, EC 2.7.1.43). Catalysed by glucuronokinase: 141097604.
3. D-Glucuronate 1-phosphate <=> UDP-glucuronate. Reaction R01381. No gene is listed for this step.

Further reactions
- Obtusifoliol <=> 4alpha-Methyl-5alpha-ergosta-8,14,24(28)-trien-3beta-ol. Obtusifoliol + 3 [Reduced NADPH---hemoprotein reductase] + 3 Oxygen <=> 4alpha-Methyl-5alpha-ergosta-8,14,24(28)-trien-3beta-ol + Formate + 3 [Oxidized NADPH---hemoprotein reductase] + 4 H2O (R05731, EC 1.14.14.154). Catalysed by sterol 14alpha-demethylase: CYP51A1.
- 4alpha-Methyl-5alpha-ergosta-8,14,24(28)-trien-3beta-ol <=> 4alpha-Methylfecosterol. 4alpha-Methyl-5alpha-ergosta-8,14,24(28)-trien-3beta-ol + NADPH + H+ <=> 4alpha-Methylfecosterol + NADP+ (R07483, EC 1.3.1.70). Catalysed by Delta14-sterol reductase: TM7SF2.
- 4alpha-Methylfecosterol <=> 24-Methylenelophenol (R07484, EC 5.3.3.5). Catalysed by cholestenol Delta-isomerase: EBP.
- Delta7-Avenasterol <=> 5-Dehydroavenasterol. Delta7-Avenasterol + 2 Ferrocytochrome b5 + Oxygen + 2 H+ <=> 5-Dehydroavenasterol + 2 Ferricytochrome b5 + 2 H2O (R07486, EC 1.14.19.20). Catalysed by Delta7-sterol 5-desaturase: SC5D.
- 5-Dehydroavenasterol <=> Isofucosterol (R07487, EC 1.3.1.21). Catalysed by 7-dehydrocholesterol reductase: DHCR7.
- Isofucosterol <=> beta-Sitosterol. Isofucosterol + NADPH + H+ <=> beta-Sitosterol + NADP+ (R07488, EC 1.3.1.-). Catalysed by Delta24-sterol reductase: DHCR24.
- Episterol <=> 5-Dehydroepisterol. Episterol + 2 Ferrocytochrome b5 + Oxygen + 2 H+ <=> 5-Dehydroepisterol + 2 Ferricytochrome b5 + 2 H2O (R07491, EC 1.14.19.20). Catalysed by Delta7-sterol 5-desaturase: SC5D.
- 5-Dehydroepisterol <=> 24-Methylenecholesterol (R07492, EC 1.3.1.21). Catalysed by 7-dehydrocholesterol reductase: DHCR7.
- 24-Methylenecholesterol <=> Campesterol. 24-Methylenecholesterol + NADPH + H+ <=> Campesterol + NADP+ (R07493, EC 1.3.1.-). Catalysed by Delta24-sterol reductase: DHCR24.
- (3S)-Citramalyl-CoA <=> Acetyl-CoA + Pyruvate (R00237, EC 4.1.3.25). Catalysed by (S)-citramalyl-CoA lyase: CLYBL (141084669).
- OPC8-CoA <=> trans-2-Enoyl-OPC8-CoA. OPC8-CoA + FAD <=> trans-2-Enoyl-OPC8-CoA + FADH2 (R07888, EC 1.3.3.6). Catalysed by acyl-CoA oxidase: ACOX3, ACOX1.
- 3-Oxo-OPC8-CoA <=> OPC6-CoA. OPC6-CoA + Acetyl-CoA <=> CoA + 3-Oxo-OPC8-CoA (R07891, EC 2.3.1.16). Catalysed by acetyl-CoA acyltransferase 1: ACAA1.
- OPC6-CoA <=> trans-2-Enoyl-OPC6-CoA. OPC6-CoA + FAD <=> trans-2-Enoyl-OPC6-CoA + FADH2 (R07892, EC 1.3.3.6). Catalysed by acyl-CoA oxidase: ACOX3, ACOX1.
- 3-Oxo-OPC6-CoA <=> OPC4-CoA. OPC4-CoA + Acetyl-CoA <=> CoA + 3-Oxo-OPC6-CoA (R07895, EC 2.3.1.16). Catalysed by acetyl-CoA acyltransferase 1: ACAA1.
- OPC4-CoA <=> trans-2-Enoyl-OPC4-CoA. OPC4-CoA + FAD <=> trans-2-Enoyl-OPC4-CoA + FADH2 (R07896, EC 1.3.3.6). Catalysed by acyl-CoA oxidase: ACOX3, ACOX1.
- 3-Oxo-OPC4-CoA <=> (+)-7-Isojasmonic acid CoA. (+)-7-Isojasmonic acid CoA + Acetyl-CoA <=> CoA + 3-Oxo-OPC4-CoA (R07899, EC 2.3.1.16). Catalysed by acetyl-CoA acyltransferase 1: ACAA1.
- Pyruvate <=> Oxaloacetate. ATP + Pyruvate + HCO3- <=> ADP + Orthophosphate + Oxaloacetate (R00344, EC 6.4.1.1). Catalysed by pyruvate carboxylase: PC (141092380).
- Citrate <=> Acetyl-CoA. ATP + Citrate + CoA <=> ADP + Orthophosphate + Acetyl-CoA + Oxaloacetate (R00352, EC 2.3.3.8). Catalysed by ATP citrate (pro-S)-lyase: ACLY (141086389).
- (2S)-Ethylmalonyl-CoA <=> (2R)-Ethylmalonyl-CoA (R09979, EC 5.1.99.1). Catalysed by methylmalonyl-CoA/ethylmalonyl-CoA epimerase: MCEE.
- 2-Oxoglutarate <=> L-Glutamate. L-Glutamate + NADP+ + H2O <=> 2-Oxoglutarate + Ammonia + NADPH + H+ (R00248, EC 1.4.1.3). Catalysed by glutamate dehydrogenase (NAD(P)+): 141088682.
- D-Erythrose 4-phosphate + Glycerone phosphate <=> Sedoheptulose 1,7-bisphosphate. Sedoheptulose 1,7-bisphosphate <=> Glycerone phosphate + D-Erythrose 4-phosphate (R01829, EC 4.1.2.13). Catalysed by fructose-bisphosphate aldolase, class I: ALDOA, ALDOC, 141100091.
- Dihydropteroate <=> Dihydrofolate. ATP + Dihydropteroate + L-Glutamate <=> ADP + Orthophosphate + Dihydrofolate (R02237, EC 6.3.2.17). Catalysed by folylpolyglutamate synthase: FPGS (141046532).
- Dihydrofolate <=> Tetrahydrofolate. Tetrahydrofolate + NAD+ <=> Dihydrofolate + NADH + H+ (R00936, EC 1.5.1.3). Catalysed by dihydrofolate reductase: 141083512, DHFR (141095337).
- Dihydrofolate <=> Tetrahydrofolate. Tetrahydrofolate + NADP+ <=> Dihydrofolate + NADPH + H+ (R00939, EC 1.5.1.3). Catalysed by dihydrofolate reductase: 141083512, DHFR.
- 3-Methyl-2-oxobutanoic acid <=> L-Valine. L-Valine + 2-Oxoglutarate <=> 3-Methyl-2-oxobutanoic acid + L-Glutamate (R01214, EC 2.6.1.42). Catalysed by branched-chain amino acid aminotransferase: BCAT1, BCAT2.
- (S)-3-Methyl-2-oxopentanoic acid <=> L-Isoleucine. L-Isoleucine + 2-Oxoglutarate <=> (S)-3-Methyl-2-oxopentanoic acid + L-Glutamate (R02199, EC 2.6.1.42). Catalysed by branched-chain amino acid aminotransferase: BCAT1, BCAT2.
- D-Glycerate <=> 2-Phospho-D-glycerate. D-Glycerate + ATP <=> 2-Phospho-D-glycerate + ADP (R08572, EC 2.7.1.165). Catalysed by glycerate 2-kinase: GLYCTK (141077477).
- L-Glutamate <=> L-Glutamyl-tRNA(Glu). tRNA(Glu) + L-Glutamate + ATP <=> L-Glutamyl-tRNA(Glu) + Diphosphate + AMP (R05578, EC 6.1.1.17). Catalysed by glutamyl-tRNA synthetase: EARS2 (141057053); bifunctional glutamyl/prolyl-tRNA synthetase: 141056887.
- Malonyl-[acp] methyl ester <=> 3-Ketoglutaryl-[acp] methyl ester. Malonyl-[acp] methyl ester + Malonyl-[acyl-carrier protein] <=> 3-Ketoglutaryl-[acp] methyl ester + CO2 + Acyl-carrier protein (R10115, EC 2.3.1.179). Catalysed by 3-oxoacyl-[acyl-carrier-protein] synthase II: OXSM.
- Glutaryl-[acp] methyl ester <=> 3-Ketopimeloyl-[acp] methyl ester. Glutaryl-[acp] methyl ester + Malonyl-[acyl-carrier protein] <=> 3-Ketopimeloyl-[acp] methyl ester + CO2 + Acyl-carrier protein (R10119, EC 2.3.1.179). Catalysed by 3-oxoacyl-[acyl-carrier-protein] synthase II: OXSM.
- alpha-D-Sedoheptulopyranose 7-phosphate <=> 2-epi-5-epi-Valiolone. alpha-D-Sedoheptulopyranose 7-phosphate <=> 2-epi-5-epi-Valiolone + Orthophosphate (R10937, EC 4.2.3.152). Catalysed by 2-epi-5-epi-valiolone synthase: 141084791.
- Dodecanoyl-[acyl-carrier protein] <=> Dodecanoic acid. Dodecanoyl-[acyl-carrier protein] + H2O <=> Acyl-carrier protein + Dodecanoic acid (R04014, EC 3.1.2.21). Catalysed by medium-chain acyl-[acyl-carrier-protein] hydrolase: OLAH (141095696).
- Uridine <=> alpha-D-Ribose 1-phosphate. Uridine + Orthophosphate <=> Uracil + alpha-D-Ribose 1-phosphate (R01876, EC 2.4.2.3). Catalysed by uridine phosphorylase: UPP2 (141049337), UPP1 (141052629).
- Riboflavin <=> FMN. ATP + Riboflavin <=> ADP + FMN (R00549, EC 2.7.1.26). Catalysed by riboflavin kinase: RFK (141048317).
- FMN <=> FAD. ATP + FMN <=> Diphosphate + FAD (R00161, EC 2.7.7.2). Catalysed by FAD synthetase: FLAD1 (141055692).
- L-Cystathionine <=> L-Homocysteine. L-Cystathionine + H2O <=> L-Homocysteine + Ammonia + Pyruvate (R01286, EC 4.4.1.13). Catalysed by kynurenine---oxoglutarate transaminase / cysteine-S-conjugate beta-lyase / glutamine---phenylpyruvate transaminase: KYAT1 (141046549), KYAT3 (141085879).
- L-Homocysteine <=> L-Methionine. 5-Methyltetrahydrofolate + L-Homocysteine <=> Tetrahydrofolate + L-Methionine (R00946, EC 2.1.1.13). Catalysed by 5-methyltetrahydrofolate--homocysteine methyltransferase: MTR (141063467).
- Cob(II)yrinate a,c diamide <=> Adenosyl cobyrinate a,c diamide. 2 ATP + 2 Cob(II)yrinate a,c diamide + [Reduced NADPH---hemoprotein reductase] <=> 2 Triphosphate + 2 Adenosyl cobyrinate a,c diamide + [Oxidized NADPH---hemoprotein reductase] (R12184, EC 2.5.1.17). Catalysed by cob(I)alamin adenosyltransferase: MMAB (141096173).
- 5-Carboxy-2-pentenoyl-CoA <=> (3S)-3-Hydroxyadipyl-CoA. 5-Carboxy-2-pentenoyl-CoA + H2O <=> (3S)-3-Hydroxyadipyl-CoA (R06942, EC 4.2.1.17). Catalysed by enoyl-CoA hydratase: ECHS1; enoyl-CoA hydratase / 3-hydroxyacyl-CoA dehydrogenase / 3,2-trans-enoyl-CoA isomerase: EHHADH; enoyl-CoA hydratase / long-chain 3-hydroxyacyl-CoA dehydrogenase: HADHA.
- (3S)-3-Hydroxyadipyl-CoA <=> 3-Oxoadipyl-CoA. (3S)-3-Hydroxyadipyl-CoA + NAD+ <=> 3-Oxoadipyl-CoA + NADH + H+ (R06941, EC 1.1.1.35). Catalysed by 3-hydroxyacyl-CoA dehydrogenase: HADH; enoyl-CoA hydratase / 3-hydroxyacyl-CoA dehydrogenase / 3,2-trans-enoyl-CoA isomerase: EHHADH.
- D-Fructose 6-phosphate <=> D-Mannose 6-phosphate. D-Mannose 6-phosphate <=> D-Fructose 6-phosphate (R00772, EC 5.3.1.8). Catalysed by mannose-6-phosphate isomerase: MPI (141093065).
- Oxaloacetate <=> L-Aspartate. L-Aspartate + 2-Oxoglutarate <=> Oxaloacetate + L-Glutamate (R00355, EC 2.6.1.1). Catalysed by aspartate aminotransferase, cytoplasmic: GOT1, 141060779; aspartate aminotransferase, mitochondrial: GOT2.
- L-Glutamate <=> N-Acetyl-L-glutamate. Acetyl-CoA + L-Glutamate <=> CoA + N-Acetyl-L-glutamate (R00259, EC 2.3.1.1). Catalysed by N-acetylglutamate synthase: NAGS (141086607).
- 7,8-Dihydroneopterin 3'-triphosphate <=> 6-Carboxy-5,6,7,8-tetrahydropterin. 7,8-Dihydroneopterin 3'-triphosphate + H2O <=> 6-Carboxy-5,6,7,8-tetrahydropterin + Acetaldehyde + Triphosphate (R09959, EC 4.1.2.50). Catalysed by 6-pyruvoyltetrahydropterin/6-carboxytetrahydropterin synthase: PTS.
- Acetate <=> Acetyl-CoA. ATP + Acetate + CoA <=> AMP + Diphosphate + Acetyl-CoA (R00235, EC 6.2.1.1). Catalysed by acetyl-CoA synthetase: 141053838, ACSS1 (141063439), ACSS2 (141069660).
- L-Gulono-1,4-lactone <=> L-xylo-Hexulonolactone. L-Gulono-1,4-lactone + Oxygen <=> L-xylo-Hexulonolactone + Hydrogen peroxide (R03184, EC 1.1.3.8). Catalysed by L-gulonolactone oxidase: 141074309.
- 2-Oxo-3-hydroxy-4-phosphobutanoate <=> O-Phospho-4-hydroxy-L-threonine. O-Phospho-4-hydroxy-L-threonine + 2-Oxoglutarate <=> 2-Oxo-3-hydroxy-4-phosphobutanoate + L-Glutamate (R05085, EC 2.6.1.52). Catalysed by phosphoserine aminotransferase: PSAT1.
- Pyridoxine phosphate <=> Pyridoxal phosphate. Pyridoxine phosphate + Oxygen <=> Hydrogen peroxide + Pyridoxal phosphate (R00278, EC 1.4.3.5). Catalysed by pyridoxamine 5'-phosphate oxidase: PNPO (141086430).
- Thiamine <=> Thiamin diphosphate. ATP + Thiamine <=> AMP + Thiamin diphosphate (R00619, EC 2.7.6.2). Catalysed by thiamine pyrophosphokinase: TPK1 (141052753).
- L-Tryptophan <=> Tryptamine. L-Tryptophan <=> Tryptamine + CO2 (R00685, EC 4.1.1.105, 4.1.1.28). Catalysed by aromatic-L-amino-acid/L-tryptophan decarboxylase: DDC.
- 2-trans,6-trans-Farnesal <=> Farnesoic acid. 2-trans,6-trans-Farnesal + NAD+ + H2O <=> Farnesoic acid + NADH + H+ (R08146, EC 1.2.1.3). Catalysed by aldehyde dehydrogenase (NAD+): 141078926, 141079180, ALDH16A1, ALDH3A2.
- L-Threonine <=> 2-Oxobutanoate. L-Threonine <=> 2-Oxobutanoate + Ammonia (R00996, EC 4.3.1.19). Catalysed by threonine dehydratase: 141088724; L-serine/L-threonine ammonia-lyase: SDS, SDSL.
- L-Cystathionine <=> L-Cysteine. L-Cystathionine + H2O <=> L-Cysteine + Ammonia + 2-Oxobutanoate (R01001, EC 4.4.1.1). Catalysed by cystathionine gamma-lyase: CTH (141048781).
- L-Tyrosine <=> Tyramine. L-Tyrosine <=> Tyramine + CO2 (R00736, EC 4.1.1.28). Catalysed by aromatic-L-amino-acid/L-tryptophan decarboxylase: DDC.
- Ammonia <=> L-Glutamine. ATP + L-Glutamate + Ammonia <=> ADP + Orthophosphate + L-Glutamine (R00253, EC 6.3.1.2). Catalysed by glutamine synthetase: 141046649, GLUL (141085778).
- (2R)-3-Sulfolactate <=> 3-Sulfopyruvate. (2R)-3-Sulfolactate + NAD+ <=> 3-Sulfopyruvate + NADH + H+ (R07136, EC 1.1.1.37). Catalysed by malate dehydrogenase: MDH1; malate dehydrogenase: MDH2.
- N-Acetylornithine <=> L-Ornithine. N-Acetylornithine + H2O <=> Acetate + L-Ornithine (R00669, EC 3.5.1.14). Catalysed by aminoacylase: ACY1 (141077521).
- L-Aspartate <=> beta-Alanine. L-Aspartate <=> beta-Alanine + CO2 (R00489, EC 4.1.1.15). Catalysed by glutamate decarboxylase: GAD1, GAD2.
- Acetoacetate <=> (R)-3-Hydroxybutanoate. (R)-3-Hydroxybutanoate + NAD+ <=> Acetoacetate + NADH + H+ (R01361, EC 1.1.1.30). Catalysed by 3-hydroxybutyrate dehydrogenase: 141092508, BDH1 (141092509).
- 3-Aminopropanal <=> beta-Alanine. 3-Aminopropanal + NAD+ + H2O <=> beta-Alanine + NADH + H+ (R00904, EC 1.2.1.3). Catalysed by aldehyde dehydrogenase (NAD+): 141078926, 141079180, ALDH16A1, ALDH3A2; aldehyde dehydrogenase family 9 member A1: ALDH9A1; aldehyde dehydrogenase family 7 member A1: ALDH7A1.
- dTDP-glucose <=> dTDP-4-oxo-6-deoxy-D-glucose. dTDP-glucose <=> dTDP-4-oxo-6-deoxy-D-glucose + H2O (R06513, EC 4.2.1.46). Catalysed by dTDP-glucose 4,6-dehydratase: TGDS (141094571).
- N-Acetyl-alpha-D-galactosamine 1-phosphate <=> UDP-N-acetyl-D-galactosamine. UTP + N-Acetyl-alpha-D-galactosamine 1-phosphate <=> Diphosphate + UDP-N-acetyl-D-galactosamine (R10183, EC 2.7.7.83). Catalysed by UDP-N-acetylglucosamine/UDP-N-acetylgalactosamine diphosphorylase: UAP1L1, UAP1.
- Glycerone <=> Glycerone phosphate. ATP + Glycerone <=> ADP + Glycerone phosphate (R01011, EC 2.7.1.29). Catalysed by triose/dihydroxyacetone kinase / FAD-AMP lyase (cyclizing): TKFC (141088050).
- (S)-Malate <=> Pyruvate + CO2. (S)-Malate + NADP+ <=> Pyruvate + CO2 + NADPH + H+ (R00216, EC 1.1.1.40). Catalysed by malate dehydrogenase (oxaloacetate-decarboxylating)(NADP+): ME3 (141084502), ME1 (141100903).
- Sulfate <=> Adenylyl sulfate. ATP + Sulfate <=> Diphosphate + Adenylyl sulfate (R00529, EC 2.7.7.4). Catalysed by 3'-phosphoadenosine 5'-phosphosulfate synthase: PAPSS2 (141051303), PAPSS1 (141086116).
- Adenylyl sulfate <=> 3'-Phosphoadenylyl sulfate. ATP + Adenylyl sulfate <=> ADP + 3'-Phosphoadenylyl sulfate (R00509, EC 2.7.1.25). Catalysed by 3'-phosphoadenosine 5'-phosphosulfate synthase: PAPSS2, PAPSS1.
- 2,5-Dioxopentanoate <=> 2-Oxoglutarate. 2,5-Dioxopentanoate + NADP+ + H2O <=> 2-Oxoglutarate + NADPH + H+ (R00264, EC 1.2.1.3). Catalysed by aldehyde dehydrogenase (NAD+): 141078926, 141079180, ALDH16A1, ALDH3A2.
- Phenylpyruvate <=> L-Phenylalanine. L-Phenylalanine + 2-Oxoglutarate <=> Phenylpyruvate + L-Glutamate (R00694, EC 2.6.1.1, 2.6.1.5). Catalysed by tyrosine aminotransferase: TAT; aspartate aminotransferase, cytoplasmic: GOT1, 141060779; aspartate aminotransferase, mitochondrial: GOT2.
- L-Glutamate 5-semialdehyde <=> L-Glutamate. L-Glutamate 5-semialdehyde + NADP+ + H2O <=> L-Glutamate + NADPH + H+ (R13148, EC 1.2.1.88). Catalysed by 1-pyrroline-5-carboxylate dehydrogenase: ALDH4A1 (141085147).
- D-Mannose 6-phosphate <=> 3-Deoxy-D-glycero-D-galacto-non-2-ulopyranosonate 9-phosphate. Phosphoenolpyruvate + D-Mannose 6-phosphate + H2O <=> 3-Deoxy-D-glycero-D-galacto-non-2-ulopyranosonate 9-phosphate + Orthophosphate (R11439, EC 2.5.1.132). Catalysed by sialic acid synthase: NANS.
- 3-Deoxy-D-glycero-D-galacto-non-2-ulopyranosonate <=> CMP-3-deoxy-D-glycero-D-galacto-non-2-ulopyranosonate. CTP + 3-Deoxy-D-glycero-D-galacto-non-2-ulopyranosonate <=> Diphosphate + CMP-3-deoxy-D-glycero-D-galacto-non-2-ulopyranosonate (R11441, EC 2.7.7.92). Catalysed by N-acylneuraminate/3-deoxy-D-glycero-D-galacto-nononate cytidylyltransferase: CMAS, 141074967.
- UDP-glucuronate <=> UDP-D-xylose. UDP-glucuronate <=> UDP-D-xylose + CO2 (R01384, EC 4.1.1.35). Catalysed by UDP-glucuronate decarboxylase: UXS1 (141101405).
- N-Acetyl-D-glucosamine <=> N-Acetyl-D-glucosamine 6-phosphate. ATP + N-Acetyl-D-glucosamine <=> ADP + N-Acetyl-D-glucosamine 6-phosphate (R01201, EC 2.7.1.59). Catalysed by N-acetylglucosamine kinase: NAGK (141058876).
- L-Ornithine <=> Putrescine. L-Ornithine <=> Putrescine + CO2 (R00670, EC 4.1.1.17). Catalysed by ornithine decarboxylase: 141074257, 141097564.
- Lactosylceramide <=> Globotriaosylceramide. UDP-D-galactose + Lactosylceramide <=> UDP + Globotriaosylceramide (R05960, EC 2.4.1.228). Catalysed by lactosylceramide 4-alpha-galactosyltransferase: A4GALT (141048559).
- Lc3Cer <=> Paragloboside. UDP-D-galactose + Lc3Cer <=> UDP + Paragloboside (R05977, EC 2.4.1.275, 2.4.1.-). Catalysed by beta-1,4-galactosyltransferase 1: 141048801, B4GALT1, 141100155; beta-1,4-galactosyltransferase 2: B4GALT2; beta-1,4-galactosyltransferase 3: B4GALT3, 141085263, 141091489; beta-1,4-galactosyltransferase 4: B4GALT4 (141091490).
- Starch <=> D-Glucose 1-phosphate. Starch + Orthophosphate <=> Amylose + D-Glucose 1-phosphate (R02111, EC 2.4.1.1). Catalysed by glycogen phosphorylase: PYGB (141063441), 141091896, PYGM (141092363); glycogen debranching enzyme: AGL (141085951).
- L-Fucose 1-phosphate <=> GDP-L-fucose. GTP + L-Fucose 1-phosphate <=> Diphosphate + GDP-L-fucose (R01951, EC 2.7.7.30). Catalysed by fucose-1-phosphate guanylyltransferase: FPGT (141048791).
- Hexadecanoic acid <=> Palmitoyl-CoA. ATP + Hexadecanoic acid + CoA <=> AMP + Palmitoyl-CoA + Diphosphate (R01280, EC 6.2.1.3). Catalysed by long-chain-fatty-acid---CoA ligase: ACSL4 (141050936), ACSL5 (141074872), ACSL6 (141085424), ACSL1 (141092388), ACSL3 (141095242); long-chain-fatty-acid---CoA ligase: ACSBG2 (141048562), ACSBG1 (141092988).
- Ubiquinone + NADH + H+ => Ubiquinol + NAD+. Ubiquinone + NADH + H+ + 4 H+ <=> Ubiquinol + NAD+ + 4 H+ (R11945, EC 7.1.1.2). Catalysed by NADH dehydrogenase (ubiquinone) Fe-S protein 1: NDUFS1 (141046990); NADH dehydrogenase (ubiquinone) Fe-S protein 2: NDUFS2 (141082858); NADH dehydrogenase (ubiquinone) Fe-S protein 3: NDUFS3 (141046872); NADH dehydrogenase (ubiquinone) Fe-S protein 7: NDUFS7 (141050571); NADH dehydrogenase (ubiquinone) Fe-S protein 8: NDUFS8 (141076101); NADH dehydrogenase (ubiquinone) flavoprotein 1: NDUFV1 (141076087); NADH dehydrogenase (ubiquinone) flavoprotein 2: NDUFV2 (141053841).
- Ubiquinone + Succinate <=> Ubiquinol + Fumarate (R13223, EC 1.3.5.1). Catalysed by succinate dehydrogenase (ubiquinone) flavoprotein subunit: SDHA; succinate dehydrogenase (ubiquinone) iron-sulfur subunit: SDHB.
- D-Ribose 5-phosphate <=> 5-Phospho-alpha-D-ribose 1-diphosphate. ATP + D-Ribose 5-phosphate <=> AMP + 5-Phospho-alpha-D-ribose 1-diphosphate (R01049, EC 2.7.6.1). Catalysed by ribose-phosphate pyrophosphokinase: 141052675, PRPS2 (141098401).
- (Glc)3 (GlcNAc)2 (Man)9 (PP-Dol)1 + Protein asparagine <=> Dolichyl diphosphate + (Glc)3 (GlcNAc)2 (Man)9 (Asn)1. Protein asparagine + G00008 <=> Dolichyl diphosphate + G00009 (R05976, EC 2.4.99.18). Catalysed by dolichyl-diphosphooligosaccharide---protein glycosyltransferase subunit 4: OST4 (141065384); dolichyl-diphosphooligosaccharide---protein glycosyltransferase: STT3B (141084161), STT3A (141097630); dolichyl-diphosphooligosaccharide---protein glycosyltransferase subunit 1 (ribophorin I): RPN1 (141088840); dolichyl-diphosphooligosaccharide---protein glycosyltransferase subunit 2 (ribophorin II): RPN2 (141059068); dolichyl-diphosphooligosaccharide---protein glycosyltransferase subunit DAD1/OST2: DAD1 (141089154); dolichyl-diphosphooligosaccharide---protein glycosyltransferase subunit DDOST/WBP1: DDOST (141085099).
- ADP + Orthophosphate <=> ATP + H2O. ATP + H2O <=> ADP + Orthophosphate (R00086, EC 3.6.1.15, 3.6.1.5, 3.6.1.-). Catalysed by adenosinetriphosphatase: ENTPD2 (141059864); apyrase: ENTPD1 (141056117), 141059895, 141059897, ENTPD3 (141084391); nucleoside-triphosphatase: NTPCR (141072890).
- Malonyl-[acyl-carrier protein] + Hexadecanoyl-[acp] <=> 3-Oxostearoyl-[acp]. Hexadecanoyl-[acp] + Malonyl-[acyl-carrier protein] <=> 3-Oxostearoyl-[acp] + Acyl-carrier protein + CO2 (R07762, EC 2.3.1.179, 2.3.1.199). Catalysed by 3-oxoacyl-[acyl-carrier-protein] synthase II: OXSM; elongation of very long chain fatty acids protein 6: 141072867, ELOVL6 (141086160).
- Octanoyl-[acp] <=> Octanoic acid. Octanoyl-[acp] + H2O <=> Acyl-carrier protein + Octanoic acid (R08157, EC 3.1.2.21). Catalysed by medium-chain acyl-[acyl-carrier-protein] hydrolase: OLAH.
- Decanoyl-[acp] <=> Decanoic acid. Decanoyl-[acp] + H2O <=> Acyl-carrier protein + Decanoic acid (R08158, EC 3.1.2.21). Catalysed by medium-chain acyl-[acyl-carrier-protein] hydrolase: OLAH.
- Tetradecanoyl-[acp] <=> Tetradecanoic acid. Tetradecanoyl-[acp] + H2O <=> Acyl-carrier protein + Tetradecanoic acid (R08159, EC 3.1.2.14). Catalysed by fatty acid synthase, animal type: FASN.
- Hexadecanoyl-[acp] <=> Hexadecanoic acid. Hexadecanoyl-[acp] + H2O <=> Acyl-carrier protein + Hexadecanoic acid (R01706, EC 2.3.1.85). Catalysed by fatty acid synthase, animal type: FASN.
- Hexadecanoic acid <=> Palmitoyl-CoA. Palmitoyl-CoA + H2O <=> CoA + Hexadecanoic acid (R01274, EC 3.1.2.2, 3.1.2.22). Catalysed by acyl-coenzyme A thioesterase 1/2/4: 141098437; palmitoyl-protein thioesterase: PPT2 (141051760), PPT1 (141087000); acyl-coenzyme A thioesterase 7: ACOT7 (141074203).
- Palmitoyl-CoA + Retinol <=> CoA + Retinyl palmitate (R02367, EC 2.3.1.76). Catalysed by diacylglycerol O-acyltransferase 1: DGAT1.
- Links Retinyl palmitate and Hexadecanoic acid + Retinol. Retinyl palmitate + H2O <=> Retinol + Hexadecanoic acid (R02368, EC 3.1.1.-). Catalysed by patatin-like phospholipase domain-containing protein 4: PNPLA4 (141080621).
- Retinol <=> Retinal. Retinol + NAD+ <=> Retinal + NADH + H+ (R02124, EC 1.1.1.1, 1.1.1.105). Catalysed by S-(hydroxymethyl)glutathione dehydrogenase / alcohol dehydrogenase: 141100931; retinol dehydrogenase 16: 141091347; 17beta-estradiol 17-dehydrogenase / all-trans-retinol dehydrogenase (NAD+) / 3alpha(17beta)-hydroxysteroid dehydrogenase (NAD+): 141091335; alcohol dehydrogenase 1/7: 141100816, 141100823, 141100851; all-trans-retinol dehydrogenase (NAD+): SDR16C5 (141097000); dehydrogenase/reductase SDR family member 7C: DHRS7C (141094049).
- Retinal <=> beta-Carotene. beta-Carotene + Oxygen <=> 2 Retinal (R00032, EC 1.13.11.63). Catalysed by beta-carotene 15,15'-dioxygenase: BCO1 (141096025).
- Retinal <=> Retinoate. Retinal + NAD+ + H2O <=> Retinoate + NADH + H+ (R02123, EC 1.2.1.36). Catalysed by retinal dehydrogenase: ALDH1A1 (141048290), ALDH1A3 (141084243), ALDH1A2 (141098947).
- Retinoate <=> all-trans-4-Hydroxyretinoic acid. Retinoate + [Reduced NADPH---hemoprotein reductase] + Oxygen <=> all-trans-4-Hydroxyretinoic acid + [Oxidized NADPH---hemoprotein reductase] + H2O (R08392, EC 1.14.14.1, 1.14.14.-). Catalysed by cytochrome P450 family 2 subfamily A: 141051696; cytochrome P450 family 26 subfamily A: CYP26A1 (141059722); cytochrome P450 family 26 subfamily B: CYP26B1 (141058869); cytochrome P450 family 26 subfamily C: CYP26C1 (141059723); cytochrome P450 family 2 subfamily C8: 141052000.
- Retinal <=> Retinoate. Retinal + Oxygen + H2O <=> Retinoate + Hydrogen peroxide (R02125, EC 1.2.3.1). Catalysed by aldehyde oxidase: 141054217.
- Links Retinol and Retinyl ester. Acyl-CoA + Retinol <=> CoA + Retinyl ester (R02366, EC 2.3.1.76). Catalysed by diacylglycerol O-acyltransferase 1: DGAT1.
- Links Retinyl ester and 11-cis-Retinol. Retinyl ester + H2O <=> 11-cis-Retinol + Fatty acid (R08388, EC 3.1.1.64). Catalysed by retinoid isomerohydrolase / lutein isomerase: RPE65 (141048773).
- 11-cis-Retinol <=> 11-cis-Retinyl palmitate. Palmitoyl-CoA + 11-cis-Retinol <=> CoA + 11-cis-Retinyl palmitate (R08381, EC 2.3.1.76). Catalysed by diacylglycerol O-acyltransferase 1: DGAT1.
- 11-cis-Retinol <=> 11-cis-Retinyl palmitate. Palmitoylphosphatidylcholine + 11-cis-Retinol <=> 11-cis-Retinyl palmitate + 2-Acyl-sn-glycero-3-phosphocholine (R08389, EC 2.3.1.135). Catalysed by phosphatidylcholine-retinol O-acyltransferase: LRAT (141090677), 141090740.
- Retinol <=> Retinal. Retinol + NADP+ <=> Retinal + NADPH + H+ (R08379, EC 1.1.1.300, 1.1.1.-). Catalysed by short-chain dehydrogenase/reductase 3: DHRS3 (141097999); dehydrogenase/reductase SDR family member 4: 141089114; retinol dehydrogenase 8: RDH8 (141059525), 141085714; retinol dehydrogenase 10: RDH10 (141096926); retinol dehydrogenase 13: RDH13 (141063485).
- Links Retinol and Retinyl ester. Phosphatidylcholine + Retinol <=> 2-Acyl-sn-glycero-3-phosphocholine + Retinyl ester (R08387, EC 2.3.1.135). Catalysed by phosphatidylcholine-retinol O-acyltransferase: LRAT, 141090740.
- CoA <=> Acyl-carrier protein. CoA + Apo-[acyl-carrier protein] <=> Adenosine 3',5'-bisphosphate + Acyl-carrier protein (R01625, EC 2.7.8.-). Catalysed by 4'-phosphopantetheinyl transferase: AASDHPPT (141069072).
- Pantetheine 4'-phosphate <=> Dephospho-CoA. Dephospho-CoA + H2O <=> Pantetheine 4'-phosphate + AMP (R03036, EC 3.6.1.9). Catalysed by ectonucleotide pyrophosphatase/phosphodiesterase family member 1/3: ENPP3 (141089423), ENPP1 (141089424).
